Methionine and cysteine metabolism in Pseudomonas stutzeri SLG510A3 8
Subsystem of AGORA2 Pseudomonas stutzeri SLG510A3 8, a genome-scale metabolic model of Pseudomonas stutzeri SLG510A3 8, version 2.01. It holds 17 reactions and 17 genes.
Reactions are grouped by the subsystem they have in other AGORA2 strains.

1. Methyltransferase (5MTHCYST), EC 2.1.1.-
   5 Methyltetrahydropteroyltri L glutamate + S-Adenosyl-L-homocysteine + H+ <-> S-Adenosyl-L-methionine + Tetrahydropteroyltri L glutamate  (cytoplasm)
   Genes: Pseudomonas_stutzeri_SLG510A3_8__.RAST.CDS.3054

2. Adenosylhomocysteinase (AHC), EC 3.3.1.1
   S-Adenosyl-L-homocysteine + H2O <-> Adenosine + L-homocysteine  (cytoplasm)
   Genes: Pseudomonas_stutzeri_SLG510A3_8__.RAST.CDS.4095

3. O-Acetyl-L-homoserine acetate-lyase (AHSERL3), EC 2.5.1.49
   O-Acetyl-L-homoserine + Reduced thioredoxin + thiosulfate(2-) <-> Acetate + H+ + L-homocysteine + Sulfite + Oxidized thioredoxin  (cytoplasm)
   Genes: Pseudomonas_stutzeri_SLG510A3_8__.RAST.CDS.651 or Pseudomonas_stutzeri_SLG510A3_8__.RAST.CDS.2643

4. cysteine synthase (Thiosulfate) (CYSS3r), EC 2.5.1.47
   O-Acetyl-L-serine + Reduced thioredoxin + thiosulfate(2-) <-> Acetate + L-cysteine + H+ + Sulfite + Oxidized thioredoxin  (cytoplasm)
   Genes: Pseudomonas_stutzeri_SLG510A3_8__.RAST.CDS.1711

5. L-methionine-S-oxide reductase, reversible (METSOXR1r), EC 1.8.4.13, 1.8.4.14
   L-Methionine Sulfoxide + Reduced thioredoxin <-> H2O + L-methionine + Oxidized thioredoxin  (cytoplasm)
   Genes: Pseudomonas_stutzeri_SLG510A3_8__.RAST.CDS.3980

6. Methionine Adenosyltransferase (METAT), EC 2.5.1.6
   ATP + H2O + L-methionine -> S-Adenosyl-L-methionine + phosphate + Diphosphate  (cytoplasm)
   Genes: Pseudomonas_stutzeri_SLG510A3_8__.RAST.CDS.4084

7. 5-MethyltetrahydrofolateL-homocysteine S-methyltransferase (METSr), EC 2.1.1.13
   5-Methyltetrahydrofolate + L-homocysteine <-> H+ + L-methionine + 5,6,7,8-Tetrahydrofolate  (cytoplasm)
   Genes: Pseudomonas_stutzeri_SLG510A3_8__.RAST.CDS.2177

8. 5 methyltetrahydropteroyltriglutamate homocysteine S methyltransferase (MTHPTGHM), EC 2.1.1.14
   5 Methyltetrahydropteroyltri L glutamate + L-homocysteine -> L-methionine + Tetrahydropteroyltri L glutamate  (cytoplasm)
   Genes: Pseudomonas_stutzeri_SLG510A3_8__.RAST.CDS.3054

9. Acireductone Dixoygenase 1 (Homo Sapiens) (DKMPPD2)
   1,2-Dihydroxy-5-(Methylthio)Pent-1-En-3-One + O2 -> 2-keto-4-methylthiobutyrate + Formate + H+  (cytoplasm)
   Genes: Pseudomonas_stutzeri_SLG510A3_8__.RAST.CDS.1755

10. 2-keto-4-methylthiobutyrate transamination (UNK3), EC 2.6.1.5, 2.6.1.57
   2-keto-4-methylthiobutyrate + L-glutamate -> 2-Oxoglutarate + L-methionine  (cytoplasm)
   Genes: Pseudomonas_stutzeri_SLG510A3_8__.RAST.CDS.3254

11. homoserine O-trans-acetylase (HSERTA), EC 2.3.1.31
   Acetyl-CoA + L-homoserine <-> O-Acetyl-L-homoserine + CoA  (cytoplasm)
   Genes: Pseudomonas_stutzeri_SLG510A3_8__.RAST.CDS.2427 or Pseudomonas_stutzeri_SLG510A3_8__.RAST.CDS.4130

12. O-acetylhomoserine (thiol)-lyase (AHSERL2), EC 2.5.1.49
   O-Acetyl-L-homoserine + Hydrogen sulfide -> Acetate + H+ + L-homocysteine  (cytoplasm)
   Genes: Pseudomonas_stutzeri_SLG510A3_8__.RAST.CDS.2643 or Pseudomonas_stutzeri_SLG510A3_8__.RAST.CDS.651

13. RE3009C
   Phosphoadenosine phosphosulfate + Reduced thioredoxin -> 2 H+ + adenosine 3,5-bismonophosphate(4-) + Sulfite + Oxidized thioredoxin  (cytoplasm)
   Genes: Pseudomonas_stutzeri_SLG510A3_8__.RAST.CDS.2392 and Pseudomonas_stutzeri_SLG510A3_8__.RAST.CDS.2392

14. Serine acetyltransferase (EC 2.3.1.30) (SERATi)
   Acetyl-CoA + L-serine -> O-Acetyl-L-serine + CoA  (cytoplasm)
   Genes: Pseudomonas_stutzeri_SLG510A3_8__.RAST.CDS.3274 or Pseudomonas_stutzeri_SLG510A3_8__.RAST.CDS.3255

15. cysteine synthase (CYSS), EC 2.5.1.47
   O-Acetyl-L-serine + Hydrogen sulfide -> Acetate + L-cysteine + H+  (cytoplasm)
   Genes: Pseudomonas_stutzeri_SLG510A3_8__.RAST.CDS.1711 or Pseudomonas_stutzeri_SLG510A3_8__.RAST.CDS.2878

16. O-succinylhomoserine lyase (H2S), irreversible (SHSL2), EC 4.2.99.9
   Hydrogen sulfide + O-Succinyl-L-homoserine -> H+ + L-homocysteine + Succinate  (cytoplasm)
   Genes: Pseudomonas_stutzeri_SLG510A3_8__.RAST.CDS.2643 or Pseudomonas_stutzeri_SLG510A3_8__.RAST.CDS.651

17. L-Serine Ammonia-Lyase Ec:4.3.1.17 (r0060)
   L-serine -> Ammonium + Pyruvate  (cytoplasm)
   Genes: Pseudomonas_stutzeri_SLG510A3_8__.RAST.CDS.3684 and Pseudomonas_stutzeri_SLG510A3_8__.RAST.CDS.3684